One subsystem of KBase model GCF_000008545.1, a genome-scale metabolic model of Thermotoga maritima MSB8: 12 reactions and 3 genes.
The model file names no subsystems; reactions are grouped by the subsystem or pathway that their identifiers have in BiGG, VMH, KEGG or MetaCyc, so a group may be only a fragment of its pathway.

- 2-Oxoglutarate + L-Tyrosine <-> L-Glutamate + p-hydroxyphenylpyruvate in the cytosol. L-Tyrosine:2-oxoglutarate aminotransferase (EC 2.6.1.1, 2.6.1.5, 2.6.1.57), encoded by (TM1698 and TM1255) or TM1040.
- Chorismate -> Isochorismate in the cytosol. Chorismate hydroxymutase (EC 5.4.4.2, 5.4.99.6), no gene assigned.
- S-Adenosyl-L-methionine + 2-Octaprenyl-6-hydroxyphenol -> S-Adenosyl-homocysteine + H+ + 2-Octaprenyl-6-methoxyphenol in the cytosol. S-adenosyl-L-methionine:3-(all-trans-octaprenyl)benzene-1,2-diol 2-O-methyltransferase (EC 2.1.1.222), no gene assigned.
- S-Adenosyl-L-methionine + 2-Octaprenyl-6-methoxy-1,4-benzoquinone -> S-Adenosyl-homocysteine + H+ + 2-Octaprenyl-3-methyl-6-methoxy-1,4-benzoquinone in the cytosol. rxn03397_c0 (EC 2.1.1.201), no gene assigned.
- NADPH + O2 + H+ + 2-Octaprenyl-3-methyl-6-methoxy-1,4-benzoquinone -> H2O + NADP + 2-Octaprenyl-3-methyl-5-hydroxy-6-methoxy-1,4-benzoquinone in the cytosol. 2-Octaprenyl-3-methyl-6-methoxy-1,4-benzoquinone ,NADPH2:oxygen oxidoreductase (EC 1.14.13.-), no gene assigned.
- S-Adenosyl-L-methionine + 2-Octaprenyl-3-methyl-5-hydroxy-6-methoxy-1,4-benzoquinone -> S-Adenosyl-homocysteine + H+ + Ubiquinone-8 in the cytosol. 3-demethylubiquinone-9 3-o-methyltransferase (EC 2.1.1.64), no gene assigned.
- SHCHC -> H2O + Succinylbenzoate in the cytosol. (1R,6R)-6-hydroxy-2-succinylcyclohexa-2,4-diene-1-carboxylate hydrolyase (2-succinylbenzoate-forming) (EC 4.2.1.113), no gene assigned.
- ATP + CoA + Succinylbenzoate -> PPi + AMP + H+ + Succinylbenzoyl-CoA in the cytosol. O-Succinylbenzoate:CoA ligase (AMP-forming) (EC 6.2.1.26), no gene assigned.
- Succinylbenzoyl-CoA -> CoA + 1-4-Dihydroxy-2-naphthoate in the cytosol. O-Succinylbenzoyl-CoA 1,4-dihydroxy-2-naphthoate-lyase (EC 4.1.3.36), no gene assigned.
- Chorismate -> Pyruvate + 4-Hydroxybenzoate in the cytosol. chorismate pyruvate-lyase (4-hydroxybenzoate-forming) (EC 4.1.3.40), no gene assigned.
- 4-Hydroxybenzoate + Farnesylfarnesylgeraniol -> PPi + H+ + 3-Octaprenyl-4-hydroxybenzoate in the cytosol. all-trans-octaprenyl-diphosphate:4-hydroxybenzoate 3-octaprenyltransferase (EC 2.5.1.-, 2.5.1.39), no gene assigned.
- H+ + 3-Octaprenyl-4-hydroxybenzoate -> CO2 + 2-Octaprenylphenol in the cytosol. 3-octaprenyl-4-hydroxybenzoate carboxy-lyase (EC 4.1.1.-), no gene assigned.

Subsystem: Ubiquinone and other terpenoid-quinone biosynthesis